Cardiolipin Biosynthesis CL(13:0/i-13:0/i-17:0/i-20:0) (SMP0197325)

Organism: Homo sapiens
Category: Metabolite Pathway / Metabolic

Description:
Cardiolipin (CL) is an important component of the inner mitochondrial membrane where it constitutes about 20% of the total lipid composition. It is essential for the optimal function of numerous enzymes that are involved in mitochondrial energy metabolism (Wikipedia). Cardiolipin biosynthesis occurs mainly in the mitochondria, but there also exists an alternative synthesis route for CDP-diacylglycerol that takes place in the endoplasmic reticulum. This second route may supplement this pathway. All membrane-localized enzymes are coloured dark green in the image. First, dihydroxyacetone phosphate (or glycerone phosphate) from glycolysis is used by the cytosolic enzyme glycerol-3-phosphate dehydrogenase [NAD(+)] to synthesize sn-glycerol 3-phosphate. Second, the mitochondrial outer membrane enzyme glycerol-3-phosphate acyltransferase esterifies an acyl-group to the sn-1 position of sn-glycerol 3-phosphate to form 1-acyl-sn-glycerol 3-phosphate (lysophosphatidic acid or LPA). Third, the enzyme 1-acyl-sn-glycerol-3-phosphate acyltransferase converts LPA into phosphatidic acid (PA or 1,2-diacyl-sn-glycerol 3-phosphate) by esterifying an acyl-group to the sn-2 position of the glycerol backbone. PA is then transferred to the inner mitochondrial membrane to continue cardiolipin synthesis. Fourth, magnesium-dependent phosphatidate cytidylyltransferase catalyzes the conversion of PA into CDP-diacylglycerol. Fifth, CDP-diacylglycerol--glycerol-3-phosphate 3-phosphatidyltransferase synthesizes phosphatidylglycerophosphate (PGP). Sixth, phosphatidylglycerophosphatase and protein-tyrosine phosphatase dephosphorylates PGP to form phosphatidylglycerol (PG). Last, cardiolipin synthase catalyzes the synthesis of cardiolipin by transferring a phosphatidyl group from a second CDP-diacylglycerol to PG. It requires a divalent metal cation cofactor.

Reactions among these elements:
1. Dihydroxyacetone phosphate + NADH => Glycerol 3-phosphate + NAD; enzyme: Glycerol-3-phosphate dehydrogenase [NAD(+)], cytoplasmic (GPD1)

Proteins:
Glycerol-3-phosphate dehydrogenase [NAD(+)], cytoplasmic (GPD1, P21695); 1-Acyl-sn-glycerol-3-phosphate acyltransferase epsilon (AGPAT5, Q9NUQ2); Phosphatidate cytidylyltransferase 2 (CDS2, O95674); CDP-diacylglycerol--glycerol-3-phosphate 3-phosphatidyltransferase, mitochondrial (PGS1, Q32NB8); Phosphatidylglycerophosphatase and protein-tyrosine phosphatase 1 (PTPMT1, Q8WUK0); Cardiolipin synthase (CRLS1, Q9UJA2); Glycerol-3-phosphate acyltransferase

Genes in the diagram:
GPAM

Metabolites:
CDP-DG(i-17:0/i-20:0); Coenzyme A; Cytidine monophosphate; Cytidine triphosphate; Dihydroxyacetone phosphate; Glycerol 3-phosphate; Hydrogen Ion; Isotridecanoyl-CoA; NAD; NADH; PG(16:0/16:0); Phosphate; Pyrophosphate; Tridecanoyl-CoA; Water

References:
PMID 16678169, PMID 21173190, PMID 22409430, PMID 18238778, PMID 24549054, PMID 7772607, PMID 14702039, PMID 17974005